One subsystem of blankName (kaist-sbml/BtaSBML2964), a genome-scale metabolic model of Homo sapiens: 25 reactions and 78 genes.

1. D-Glucosyl-N-acylsphingosine glucohydrolase, EC 3.2.1.45
   glucosylceramide pool + H2O -> ceramide pool + glucose  (lysosome)
   Genes: GBA1 or SAPCD1
   KEGG R01498; MetaNetX MNXR124672

2. 3beta-Hydroxyandrost-5-en-17-one 3-sulfate sulfohydrolase, EC 3.1.6.2
   dehydroepiandrosterone sulfate + H2O -> dehydroepiandrosterone + H+ + sulfate  (cytosol)
   Genes: STS
   KEGG R03404; MetaNetX MNXR104605

3. Sphingomyelin cholinephosphohydrolase, EC 3.1.4.12
   H2O + SM pool -> ceramide pool + H+ + phosphocholine  (lysosome)
   Genes: SMPD3 or SMPD2 or SMPD4 or SMPD1 or ENPP7
   KEGG R02541; MetaNetX MNXR124675

4. MAR00808, EC 3.2.1.52
   globoside + H2O -> globotriaosylceramide + N-acetylgalactosamine  (lysosome)
   Genes: HEXB or HEXD or HEXA
   KEGG R05963; MetaNetX MNXR124158

5. MAR00804, EC 3.2.1.52
   globotriaosylceramide + H2O -> galactose + LacCer pool  (lysosome)
   Genes: HEXB or HEXD or HEXA or GLA
   KEGG R05961; MetaNetX MNXR108717, MNXR124159

6. MAR00832, EC 3.2.1.23
   GM1 + H2O -> galactose + GM2  (lysosome)
   Genes: LCT and GLB1L and GLB1 and TMPPE
   KEGG R06010; MetaNetX MNXR124157

7. MAR00835
   GM2 + GM2A -> GM2A-GM2  (lysosome)
   Genes: GM2A

8. MAR00836, EC 3.2.1.52
   GM2A-GM2 + H2O -> GM2A + GM3 + N-acetylgalactosamine  (lysosome)
   Genes: HEXB or HEXD or HEXA

9. MAR00826, EC 3.2.1.18
   GM3 + H2O -> LacCer pool + N-acetylneuraminate  (lysosome)
   Genes: NEU2 or NEU3 or NEU4 or NEU1
   KEGG R05999; MetaNetX MNXR124673

10. Acylneuraminyl hydrolase, EC 3.2.1.18
   H2O + GM4 -> D-galactosyl-N-acylsphingosine + H+ + N-acetylneuraminate  (lysosome)
   Genes: NEU2 or TICRR or NEU3 or NEU4 or NEU1
   KEGG R04018; MetaNetX MNXR108595

11. 3'-Phosphoadenylylsulfate:galactosylceramide 3'-sulfotransferase, EC 2.8.2.11
   D-galactosyl-N-acylsphingosine + PAPS -> H+ + PAP + sulfatide  (lysosome)
   Genes: GAL3ST1
   KEGG R04017; MetaNetX MNXR108594

12. Sulfatide sulfohydrolase, EC 3.1.6.8
   H2O + sulfatide -> D-galactosyl-N-acylsphingosine + H+ + sulfate  (lysosome)
   Genes: ARSD or ARSA or ARSL
   KEGG R04856; MetaNetX MNXR109169

13. MAR00793, EC 3.2.1.46
   D-galactosyl-N-acylsphingosine + H2O -> ceramide pool + glucose  (lysosome)
   Genes: GALC
   MetaNetX MNXR124677

14. MAR00914, EC 3.2.1.46
   H2O + psychosine -> galactose + sphingosine  (lysosome)
   Genes: GALC
   Evidence: PMID 8281145
   MetaNetX MNXR103720

15. 3'-Phosphoadenylylsulfate:galactosylsphingosine sulfotransferase, EC 2.8.2.11
   PAPS + psychosine <-> H+ + PAP + psychosine sulfate  (cytosol)
   Genes: GAL3ST1
   Evidence: PMID 1330860, 1330860, 1330860, 1330860
   KEGG R03700; MetaNetX MNXR103721

16. UDP-alpha-D-galactose:N-acylsphingosine D-galactosyltransferase, EC 2.4.1.45
   ceramide pool + UDP-galactose -> D-galactosyl-N-acylsphingosine + H+ + UDP  (cytosol)
   Genes: UGT8
   Evidence: PMID 9125199, 423891, 423891, 423891, 9125199, 9125199
   KEGG R01500; MetaNetX MNXR103717

17. MAR00924, EC 2.4.1.-
   D-galactosyl-N-acylsphingosine + UDP-galactose -> digalactosylceramide + H+ + UDP  (cytosol)
   Genes: GLT8D1 or B4GALT7 or PIGV or PIGB or POMGNT1 or B4GALT1 or UGGT2 or GALNTL5 or GALNT7 or B4GALT2 or A4GNT or PIGZ or GLT8D2 or B4GALT4 or GCNT7 or STT3A or UGGT1 or B4GALNT3 or PIGM or OGT or GBGT1 or B3GNT7 or B4GALT5 or B4GALT3 or B3GALT2 or B3GALNT2 or POGLUT1 or STT3B or B4GALNT2 or MGAT5B or B3GNT2 or B3GALT1 or FUT9 or POFUT3 or QTGAL or B3GNT4 or B3GNT5 or B3GNT8 or B3GNT3 or FUT7 or B4GALNT4 or B3GALT5 or B3GLCT or FUT4 or POFUT4 or B3GNT6 or GLT6D1 or MGAT4D or B3GNT9
   Evidence: PMID 7930586, 7930586, 7930586
   KEGG R04016; MetaNetX MNXR96196

18. UDP-alpha-D-galactose:N-acylsphingosine D-galactosyltransferase, EC 2.4.1.45
   ceramide pool + UDP-galactose -> D-galactosyl-N-acylsphingosine + H+ + UDP  (Golgi apparatus)
   Genes: UGT8
   Evidence: PMID 9125199, 423891, 423891, 423891, 9125199, 9125199
   KEGG R01500; MetaNetX MNXR103717

19. MAR00925, EC 2.4.1.-
   D-galactosyl-N-acylsphingosine + UDP-galactose -> digalactosylceramide + H+ + UDP  (Golgi apparatus)
   Genes: GLT8D1 or B4GALT7 or PIGV or PIGB or POMGNT1 or B4GALT1 or UGGT2 or GALNTL5 or GALNT7 or B4GALT2 or A4GNT or PIGZ or GLT8D2 or B4GALT4 or GCNT7 or STT3A or UGGT1 or B4GALNT3 or PIGM or OGT or GBGT1 or B3GNT7 or B4GALT5 or B4GALT3 or B3GALT2 or B3GALNT2 or POGLUT1 or STT3B or B4GALNT2 or MGAT5B or B3GNT2 or B3GALT1 or FUT9 or POFUT3 or QTGAL or B3GNT4 or B3GNT5 or B3GNT8 or B3GNT3 or FUT7 or B4GALNT4 or B3GALT5 or B3GLCT or FUT4 or POFUT4 or B3GNT6 or GLT6D1 or MGAT4D or B3GNT9
   Evidence: PMID 7930586, 7930586, 7930586
   KEGG R04016; MetaNetX MNXR96195

20. UDP-alpha-D-galactose:N-acylsphingosine D-galactosyltransferase, EC 2.4.1.45
   ceramide pool + UDP-galactose -> D-galactosyl-N-acylsphingosine + H+ + UDP  (endoplasmic reticulum)
   Genes: UGT8
   Evidence: PMID 9125199, 423891, 423891, 423891, 9125199, 9125199
   KEGG R01500; MetaNetX MNXR103717

21. UDP-alpha-D-galactose:beta-D-glucosyl-(1<->1)-ceramide 4-beta-D-galactosyltransferase, EC 2.4.1.-
   glucosylceramide pool + UDP-galactose -> H+ + LacCer pool + UDP  (cytosol)
   Genes: GLT8D1 or B4GALT7 or PIGV or PIGB or POMGNT1 or B4GALT1 or UGGT2 or GALNTL5 or GALNT7 or B4GALT2 or A4GNT or PIGZ or GLT8D2 or B4GALT4 or GCNT7 or STT3A or UGGT1 or B4GALNT3 or PIGM or OGT or GBGT1 or B3GNT7 or B4GALT5 or B4GALT3 or B3GALT2 or B3GALNT2 or POGLUT1 or STT3B or B4GALNT2 or MGAT5B or B3GNT2 or B3GALT1 or FUT9 or POFUT3 or QTGAL or B3GNT4 or B3GNT5 or B3GNT8 or B3GNT3 or FUT7 or B4GALNT4 or B3GALT5 or B3GLCT or FUT4 or POFUT4 or B3GNT6 or GLT6D1 or MGAT4D or B3GNT9 or B4GALT6
   Evidence: PMID 11172001, 11172001, 11172001
   KEGG R03354; MetaNetX MNXR103718

22. N-Acylsphingosine Galactosyltransferase, EC 2.4.1.47
   UDP-galactose + ceramide pool -> H+ + UDP + D-galactosyl-N-acylsphingosine  (extracellular)
   Evidence: PMID 423891, 9125199
   MetaNetX MNXR103717

23. N-Acylsphingosine Galactosyltransferase, EC 2.4.1.47
   UDP-galactose + ceramide pool -> H+ + UDP + D-galactosyl-N-acylsphingosine  (nucleus)
   Evidence: PMID 423891, 9125199
   MetaNetX MNXR103717

24. Galactosylceramide Sulfotransferase, EC 2.8.2.11
   PAPS + psychosine -> H+ + PAP + psychosine sulfate  (Golgi apparatus)
   Genes: GAL3ST1
   Evidence: PMID 1330860
   MetaNetX MNXR103721

25. Galactosylceramide Sulfotransferase, EC 2.8.2.11
   PAPS + Galactosyl Glucosyl Ceramide -> PAP + lactosylceramide sulfate  (Golgi apparatus)
   Genes: GAL3ST1
   Evidence: PMID 1330860
   MetaNetX MNXR103722

Genes: GBA1, SAPCD1, ARSD, ARSA, ARSL, GAL3ST1, GALC, STS, SMPD3, SMPD2, SMPD4, SMPD1, ENPP7, HEXB, HEXD, HEXA, GLA, NEU2, NEU3, NEU4, NEU1, LCT, GLB1L, GLB1, TMPPE, TICRR, GM2A, UGT8, GLT8D1, B4GALT7, PIGV, PIGB, POMGNT1, B4GALT1, UGGT2, GALNTL5, GALNT7, B4GALT2, A4GNT, PIGZ, GLT8D2, B4GALT4, GCNT7, STT3A, UGGT1, B4GALNT3, PIGM, OGT, GBGT1, B3GNT7, B4GALT5, B4GALT3, B3GALT2, B3GALNT2, POGLUT1, STT3B, B4GALNT2, MGAT5B, B3GNT2, B3GALT1, FUT9, POFUT3, QTGAL, B3GNT4, B3GNT5, B3GNT8, B3GNT3, FUT7, B4GALNT4, B3GALT5, B3GLCT, FUT4, POFUT4, B3GNT6, GLT6D1, MGAT4D, B3GNT9, B4GALT6

Subsystem: Glycosphingolipid metabolism